bin_007 (David-Lee86/min-com-choc): D-galacturonate degradation I
Organism: an organism or community that the file does not name
5 reactions and 2 genes.

1. D-Galacturonate ketol-isomerase
   aldehydo-D-galacturonate => D-tagaturonate  (cytosol)

2. D-Altronate:NAD+ 3-oxidoreductase
   H+ + NADH + D-tagaturonate => NAD+ + D-altronate  (cytosol)

3. D-Altronate hydro-lyase
   D-altronate => H2O + 2-dehydro-3-deoxy-D-gluconate  (cytosol)
   Genes: bin_007_contig6_218707_220233_-

4. ATP:2-dehydro-3-deoxy-D-gluconate 6-phosphotransferase
   2-dehydro-3-deoxy-D-gluconate + ATP => H+ + 2-dehydro-3-deoxy-D-gluconate 6-phosphate + ADP  (cytosol)

5. 2-dehydro-3-deoxy-D-gluconate-6-phosphate
   2-dehydro-3-deoxy-D-gluconate 6-phosphate => D-glyceraldehyde 3-phosphate + pyruvate  (cytosol)
   Genes: bin_007_contig19_17343_17993_-